Vitamin D metabolism in Homo sapiens
Subsystem of ecModel_batch (SysBioChalmers/EnzymeConstrained_humanModels), a genome-scale metabolic model of Homo sapiens. It holds 79 reactions and 10 genes.

reaction | equation | compartment | EC | gene rule | PMID
HMR 2114 | provitamin D3 => vitamin D3 | cytosol | - | - | -
(No1) | H+ [cytosol] + NADPH [cytosol] + O2 [cytosol] + vitamin D3 [cytosol] + 0.034722 prot_Q6VVX0 [extracellular] => calcidiol [cytosol] + H2O [cytosol] + NADP+ [cytosol] | several | - | CYP2R1 | -
(arm) | calcidiol + H+ + NADPH + O2 => pmet_HMR_2118 | cytosol | - | LRP2 or CUBN or CYP27B1 or GC | -
(No1) | pmet_HMR_2118 [cytosol] + 198.413 prot_P98164 [extracellular] => calcitriol [cytosol] + H2O [cytosol] + NADP+ [cytosol] | several | - | LRP2 | -
(No2) | pmet_HMR_2118 [cytosol] + 198.413 prot_O60494 [extracellular] => calcitriol [cytosol] + H2O [cytosol] + NADP+ [cytosol] | several | - | CUBN | -
(No3) | pmet_HMR_2118 [cytosol] + 198.413 prot_O15528 [extracellular] => calcitriol [cytosol] + H2O [cytosol] + NADP+ [cytosol] | several | - | CYP27B1 | -
(No4) | pmet_HMR_2118 [cytosol] + 198.413 prot_P02774 [extracellular] => calcitriol [cytosol] + H2O [cytosol] + NADP+ [cytosol] | several | - | GC | -
(arm) | calcidiol + H+ + NADPH + O2 => pmet_HMR_2129 | cytosol | - | COQ6 or CYP2E1 or CYP4V2 | -
(No1) | 1.177e-05 prot_Q9Y2Z9 [extracellular] + pmet_HMR_2129 [cytosol] => 23s,25-dihydroxyvitamin D3 [cytosol] + H2O [cytosol] + NADP+ [cytosol] | several | - | COQ6 | -
(arm) | 23s,25-dihydroxyvitamin D3 + H+ + NADH + O2 => pmet_HMR_2131 | cytosol | - | COQ6 or CYP2E1 or CYP4V2 | -
(No1) | 0.00099206 prot_Q9Y2Z9 [extracellular] + pmet_HMR_2131 [cytosol] => 23S,25,26-trihydroxyvitamin D3 [cytosol] + H2O [cytosol] + NAD+ [cytosol] | several | - | COQ6 | -
(arm) | 23S,25,26-trihydroxyvitamin D3 + O2 => pmet_HMR_2133 | cytosol | - | COQ6 or CYP2E1 or CYP4V2 | -
(No1) | 1.7147e-05 prot_Q9Y2Z9 [extracellular] + pmet_HMR_2133 [cytosol] => 25-hydroxyvitamin D3-26,23-lactol [cytosol] + H2O2 [cytosol] | several | - | COQ6 | -
(arm) | 25-hydroxyvitamin D3-26,23-lactol + O2 => pmet_HMR_2135 | cytosol | - | COQ6 or CYP2E1 or CYP4V2 | -
(No1) | 1.7147e-05 prot_Q9Y2Z9 [extracellular] + pmet_HMR_2135 [cytosol] => 25-hydroxyvitamin D3-26,23-lactone [cytosol] + H2O2 [cytosol] | several | - | COQ6 | -
(No2) | 1.7147e-05 prot_P05181 [extracellular] + pmet_HMR_2135 [cytosol] => 25-hydroxyvitamin D3-26,23-lactone [cytosol] + H2O2 [cytosol] | several | - | CYP2E1 | -
(No3) | 1.7147e-05 prot_Q6ZWL3 [extracellular] + pmet_HMR_2135 [cytosol] => 25-hydroxyvitamin D3-26,23-lactone [cytosol] + H2O2 [cytosol] | several | - | CYP4V2 | -
(No2) | 1.7147e-05 prot_P05181 [extracellular] + pmet_HMR_2133 [cytosol] => 25-hydroxyvitamin D3-26,23-lactol [cytosol] + H2O2 [cytosol] | several | - | CYP2E1 | -
(No3) | 1.7147e-05 prot_Q6ZWL3 [extracellular] + pmet_HMR_2133 [cytosol] => 25-hydroxyvitamin D3-26,23-lactol [cytosol] + H2O2 [cytosol] | several | - | CYP4V2 | -
(No2) | 0.00099206 prot_P05181 [extracellular] + pmet_HMR_2131 [cytosol] => 23S,25,26-trihydroxyvitamin D3 [cytosol] + H2O [cytosol] + NAD+ [cytosol] | several | - | CYP2E1 | -
(No3) | 0.00099206 prot_Q6ZWL3 [extracellular] + pmet_HMR_2131 [cytosol] => 23S,25,26-trihydroxyvitamin D3 [cytosol] + H2O [cytosol] + NAD+ [cytosol] | several | - | CYP4V2 | -
(No2) | 1.177e-05 prot_P05181 [extracellular] + pmet_HMR_2129 [cytosol] => 23s,25-dihydroxyvitamin D3 [cytosol] + H2O [cytosol] + NADP+ [cytosol] | several | - | CYP2E1 | -
(No3) | 1.177e-05 prot_Q6ZWL3 [extracellular] + pmet_HMR_2129 [cytosol] => 23s,25-dihydroxyvitamin D3 [cytosol] + H2O [cytosol] + NADP+ [cytosol] | several | - | CYP4V2 | -
(No1) | calcidiol [cytosol] + H+ [cytosol] + NADPH [cytosol] + O2 [cytosol] + 0.039683 prot_Q07973 [extracellular] => (24R)-24,25-dihydroxycalciol [cytosol] + H2O [cytosol] + NADP+ [cytosol] | several | - | CYP24A1 | -
(No1) | (24R)-24,25-dihydroxycalciol [cytosol] + H+ [cytosol] + NADH [cytosol] + O2 [cytosol] + 0.039683 prot_Q07973 [extracellular] => calcitetrol [cytosol] + H2O [cytosol] + NAD+ [cytosol] | several | - | CYP24A1 | -
(arm) | calcitetrol + NADPH + O2 => pmet_HMR_2142 | cytosol | - | COQ6 or CYP2E1 or CYP4V2 | -
(No1) | 1.177e-05 prot_Q9Y2Z9 [extracellular] + pmet_HMR_2142 [cytosol] => 24-oxo-1alpha,25-dihydroxyvitamin D3 [cytosol] + H+ [cytosol] + H2O [cytosol] + NADP+ [cytosol] | several | - | COQ6 | -
(arm) | 24-oxo-1alpha,25-dihydroxyvitamin D3 + H+ + NADPH + O2 => pmet_HMR_2144 | cytosol | - | COQ6 or CYP2E1 or CYP4V2 | -
(No1) | 1.177e-05 prot_Q9Y2Z9 [extracellular] + pmet_HMR_2144 [cytosol] => 24-oxo-1alpha,23,25-trihydroxyvitamin D3 [cytosol] + H2O [cytosol] + NADP+ [cytosol] | several | - | COQ6 | -
(No2) | 1.177e-05 prot_P05181 [extracellular] + pmet_HMR_2144 [cytosol] => 24-oxo-1alpha,23,25-trihydroxyvitamin D3 [cytosol] + H2O [cytosol] + NADP+ [cytosol] | several | - | CYP2E1 | -
(No3) | 1.177e-05 prot_Q6ZWL3 [extracellular] + pmet_HMR_2144 [cytosol] => 24-oxo-1alpha,23,25-trihydroxyvitamin D3 [cytosol] + H2O [cytosol] + NADP+ [cytosol] | several | - | CYP4V2 | -
(No2) | 1.177e-05 prot_P05181 [extracellular] + pmet_HMR_2142 [cytosol] => 24-oxo-1alpha,25-dihydroxyvitamin D3 [cytosol] + H+ [cytosol] + H2O [cytosol] + NADP+ [cytosol] | several | - | CYP2E1 | -
(No3) | 1.177e-05 prot_Q6ZWL3 [extracellular] + pmet_HMR_2142 [cytosol] => 24-oxo-1alpha,25-dihydroxyvitamin D3 [cytosol] + H+ [cytosol] + H2O [cytosol] + NADP+ [cytosol] | several | - | CYP4V2 | -
(arm) | H+ + NADPH + O2 + vitamin D3 => pmet_HMR_2117 | mitochondria | - | CYP2E1 or CYP27A1 | -
(No1) | 1.177e-05 prot_P05181 [extracellular] + pmet_HMR_2117 [mitochondria] => calcidiol [mitochondria] + H2O [mitochondria] + NADP+ [mitochondria] | several | - | CYP2E1 | -
(No1) | calcidiol [mitochondria] + H+ [mitochondria] + NADPH [mitochondria] + O2 [mitochondria] + 0.039683 prot_Q07973 [extracellular] => (24R)-24,25-dihydroxycalciol [mitochondria] + H2O [mitochondria] + NADP+ [mitochondria] | several | - | CYP24A1 | -
(No1) | (24R)-24,25-dihydroxycalciol [mitochondria] + H+ [mitochondria] + NADH [mitochondria] + O2 [mitochondria] + 0.039683 prot_Q07973 [extracellular] => calcitetrol [mitochondria] + H2O [mitochondria] + NAD+ [mitochondria] | several | - | CYP24A1 | -
(arm) | calcitetrol + NADPH + O2 => pmet_HMR_2143 | mitochondria | - | COQ6 or CYP2E1 or CYP4V2 | -
(No1) | 1.177e-05 prot_Q9Y2Z9 [extracellular] + pmet_HMR_2143 [mitochondria] => 24-oxo-1alpha,25-dihydroxyvitamin D3 [mitochondria] + H+ [mitochondria] + H2O [mitochondria] + NADP+ [mitochondria] | several | - | COQ6 | -
(arm) | 24-oxo-1alpha,25-dihydroxyvitamin D3 + H+ + NADPH + O2 => pmet_HMR_2145 | mitochondria | - | COQ6 or CYP2E1 or CYP4V2 | -
(No1) | 1.177e-05 prot_Q9Y2Z9 [extracellular] + pmet_HMR_2145 [mitochondria] => 24-oxo-1alpha,23,25-trihydroxyvitamin D3 [mitochondria] + H2O [mitochondria] + NADP+ [mitochondria] | several | - | COQ6 | -
(No2) | 1.177e-05 prot_P05181 [extracellular] + pmet_HMR_2145 [mitochondria] => 24-oxo-1alpha,23,25-trihydroxyvitamin D3 [mitochondria] + H2O [mitochondria] + NADP+ [mitochondria] | several | - | CYP2E1 | -
(No3) | 1.177e-05 prot_Q6ZWL3 [extracellular] + pmet_HMR_2145 [mitochondria] => 24-oxo-1alpha,23,25-trihydroxyvitamin D3 [mitochondria] + H2O [mitochondria] + NADP+ [mitochondria] | several | - | CYP4V2 | -
(No2) | 1.177e-05 prot_P05181 [extracellular] + pmet_HMR_2143 [mitochondria] => 24-oxo-1alpha,25-dihydroxyvitamin D3 [mitochondria] + H+ [mitochondria] + H2O [mitochondria] + NADP+ [mitochondria] | several | - | CYP2E1 | -
(No3) | 1.177e-05 prot_Q6ZWL3 [extracellular] + pmet_HMR_2143 [mitochondria] => 24-oxo-1alpha,25-dihydroxyvitamin D3 [mitochondria] + H+ [mitochondria] + H2O [mitochondria] + NADP+ [mitochondria] | several | - | CYP4V2 | -
RE1309M (No1) | (24R)-24,25-dihydroxycalciol [mitochondria] + H+ [mitochondria] + NADH [mitochondria] + O2 [mitochondria] + 0.039683 prot_Q07973 [extracellular] => 23S,25,26-trihydroxyvitamin D3 [mitochondria] + H2O [mitochondria] + NAD+ [mitochondria] | several | - | CYP24A1 | -
(arm) | 23S,25,26-trihydroxyvitamin D3 + O2 => pmet_HMR_2134 | mitochondria | - | COQ6 or CYP2E1 or CYP4V2 | -
(No1) | 1.7147e-05 prot_Q9Y2Z9 [extracellular] + pmet_HMR_2134 [mitochondria] => 25-hydroxyvitamin D3-26,23-lactol [mitochondria] + H2O2 [mitochondria] | several | - | COQ6 | -
(arm) | 25-hydroxyvitamin D3-26,23-lactol + O2 => pmet_HMR_2136 | mitochondria | - | COQ6 or CYP2E1 or CYP4V2 | -
(No1) | 1.7147e-05 prot_Q9Y2Z9 [extracellular] + pmet_HMR_2136 [mitochondria] => 25-hydroxyvitamin D3-26,23-lactone [mitochondria] + H2O2 [mitochondria] | several | - | COQ6 | -
(No2) | 1.7147e-05 prot_P05181 [extracellular] + pmet_HMR_2136 [mitochondria] => 25-hydroxyvitamin D3-26,23-lactone [mitochondria] + H2O2 [mitochondria] | several | - | CYP2E1 | -
(No3) | 1.7147e-05 prot_Q6ZWL3 [extracellular] + pmet_HMR_2136 [mitochondria] => 25-hydroxyvitamin D3-26,23-lactone [mitochondria] + H2O2 [mitochondria] | several | - | CYP4V2 | -
(No2) | 1.7147e-05 prot_P05181 [extracellular] + pmet_HMR_2134 [mitochondria] => 25-hydroxyvitamin D3-26,23-lactol [mitochondria] + H2O2 [mitochondria] | several | - | CYP2E1 | -
(No3) | 1.7147e-05 prot_Q6ZWL3 [extracellular] + pmet_HMR_2134 [mitochondria] => 25-hydroxyvitamin D3-26,23-lactol [mitochondria] + H2O2 [mitochondria] | several | - | CYP4V2 | -
(arm) | calcidiol + H+ + NADPH + O2 => pmet_HMR_8008 | mitochondria | - | LRP2 or CUBN or CYP27B1 or GC | -
(No1) | 198.413 prot_P98164 [extracellular] + pmet_HMR_8008 [mitochondria] => calcitriol [mitochondria] + H2O [mitochondria] + NADP+ [mitochondria] | several | - | LRP2 | -
(No2) | 198.413 prot_O60494 [extracellular] + pmet_HMR_8008 [mitochondria] => calcitriol [mitochondria] + H2O [mitochondria] + NADP+ [mitochondria] | several | - | CUBN | -
(No3) | 198.413 prot_O15528 [extracellular] + pmet_HMR_8008 [mitochondria] => calcitriol [mitochondria] + H2O [mitochondria] + NADP+ [mitochondria] | several | - | CYP27B1 | -
(No4) | 198.413 prot_P02774 [extracellular] + pmet_HMR_8008 [mitochondria] => calcitriol [mitochondria] + H2O [mitochondria] + NADP+ [mitochondria] | several | - | GC | -
(reversible) (arm) | calcidiol + H+ + NADPH + O2 => pmet_HMR_2130_REV | mitochondria | - | COQ6 or CYP2E1 or CYP4V2 | -
(reversible) (No1) | 1.177e-05 prot_Q9Y2Z9 [extracellular] + pmet_HMR_2130_REV [mitochondria] => 23s,25-dihydroxyvitamin D3 [mitochondria] + H2O [mitochondria] + NADP+ [mitochondria] | several | - | COQ6 | -
(arm) | 23s,25-dihydroxyvitamin D3 + H2O + NADP+ => pmet_HMR_2130 | mitochondria | - | COQ6 or CYP2E1 or CYP4V2 | -
(No1) | 6.5669e-06 prot_Q9Y2Z9 [extracellular] + pmet_HMR_2130 [mitochondria] => calcidiol [mitochondria] + H+ [mitochondria] + NADPH [mitochondria] + O2 [mitochondria] | several | - | COQ6 | -
(No2) | 6.5669e-06 prot_P05181 [extracellular] + pmet_HMR_2130 [mitochondria] => calcidiol [mitochondria] + H+ [mitochondria] + NADPH [mitochondria] + O2 [mitochondria] | several | - | CYP2E1 | -
(No3) | 6.5669e-06 prot_Q6ZWL3 [extracellular] + pmet_HMR_2130 [mitochondria] => calcidiol [mitochondria] + H+ [mitochondria] + NADPH [mitochondria] + O2 [mitochondria] | several | - | CYP4V2 | -
(arm) | 23s,25-dihydroxyvitamin D3 + H+ + NADH + O2 => pmet_HMR_2132 | mitochondria | - | COQ6 or CYP2E1 or CYP4V2 | -
(No1) | 0.00099206 prot_Q9Y2Z9 [extracellular] + pmet_HMR_2132 [mitochondria] => 23S,25,26-trihydroxyvitamin D3 [mitochondria] + H2O [mitochondria] + NAD+ [mitochondria] | several | - | COQ6 | -
(No2) | 0.00099206 prot_P05181 [extracellular] + pmet_HMR_2132 [mitochondria] => 23S,25,26-trihydroxyvitamin D3 [mitochondria] + H2O [mitochondria] + NAD+ [mitochondria] | several | - | CYP2E1 | -
(No3) | 0.00099206 prot_Q6ZWL3 [extracellular] + pmet_HMR_2132 [mitochondria] => 23S,25,26-trihydroxyvitamin D3 [mitochondria] + H2O [mitochondria] + NAD+ [mitochondria] | several | - | CYP4V2 | -
(reversible) (No2) | 1.177e-05 prot_P05181 [extracellular] + pmet_HMR_2130_REV [mitochondria] => 23s,25-dihydroxyvitamin D3 [mitochondria] + H2O [mitochondria] + NADP+ [mitochondria] | several | - | CYP2E1 | -
(reversible) (No3) | 1.177e-05 prot_Q6ZWL3 [extracellular] + pmet_HMR_2130_REV [mitochondria] => 23s,25-dihydroxyvitamin D3 [mitochondria] + H2O [mitochondria] + NADP+ [mitochondria] | several | - | CYP4V2 | -
(No2) | 0.0038052 prot_Q02318 [extracellular] + pmet_HMR_2117 [mitochondria] => calcidiol [mitochondria] + H2O [mitochondria] + NADP+ [mitochondria] | several | - | CYP27A1 | -
(No1) | H+ [mitochondria] + NADPH [mitochondria] + O2 [mitochondria] + vitamin D2 [mitochondria] + 0.0038052 prot_Q02318 [extracellular] => 25-hydroxyvitamin D2 [mitochondria] + H2O [mitochondria] + NADP+ [mitochondria] | several | - | CYP27A1 | -
(No1) | 25-hydroxyvitamin D2 [mitochondria] + H+ [mitochondria] + NADPH [mitochondria] + O2 [mitochondria] + 0.039683 prot_Q07973 [extracellular] => 24R,25-dihyoxyvitamin D2 [mitochondria] + H2O [mitochondria] + NADP+ [mitochondria] | several | - | CYP24A1 | -
(arm) | 25-hydroxyvitamin D2 + H+ + NADPH + O2 => pmet_HMR_8004 | mitochondria | - | LRP2 or CUBN or CYP27B1 or GC | -
(No1) | 0.00033875 prot_P98164 [extracellular] + pmet_HMR_8004 [mitochondria] => 1-alpha,25-dihydroxyvitamin D2 [mitochondria] + H2O [mitochondria] + NADP+ [mitochondria] | several | - | LRP2 | -
(No2) | 0.00033875 prot_O60494 [extracellular] + pmet_HMR_8004 [mitochondria] => 1-alpha,25-dihydroxyvitamin D2 [mitochondria] + H2O [mitochondria] + NADP+ [mitochondria] | several | - | CUBN | -
(No3) | 0.00033875 prot_O15528 [extracellular] + pmet_HMR_8004 [mitochondria] => 1-alpha,25-dihydroxyvitamin D2 [mitochondria] + H2O [mitochondria] + NADP+ [mitochondria] | several | - | CYP27B1 | -
(No4) | 0.00033875 prot_P02774 [extracellular] + pmet_HMR_8004 [mitochondria] => 1-alpha,25-dihydroxyvitamin D2 [mitochondria] + H2O [mitochondria] + NADP+ [mitochondria] | several | - | GC | -